HepG2 (SysBioChalmers/EnzymeConstrained_humanModels): Artificial
Organism: an organism or community that the file does not name
16 reactions.

1. human_ATPMaintenance
   ATP + H2O => ADP + Pi  (cytosol)

2. human_proteinPool
   0.0937 alanine + 0.0507 arginine + 0.04 asparagine + 0.04 aspartate + 0.0142 cysteine + 0.1118 glutamine + 0.1831 glycine + 0.0198 histidine + 0.0309 isoleucine + 0.0664 leucine + 0.0571 lysine + 0.0156 methionine + 0.029 phenylalanine + 0.0853 proline + 0.0491 serine + 0.0402 threonine + 0.0072 tryptophan + 0.019 tyrosine + 0.0471 valine => proteinPool  (cytosol)

3. HumanGrowth
   glycogen [cytosol] + 6 proteinPool [cytosol] + 80 growthMaintenance [cytosol] + 0.1 human_RNAPool [cytosol] + 0.1 human_DNAPool [cytosol] + 0.3 lipidPool [cytosol] => biomass [extracellular]

4. humanGrowthTransport
   biomass => biomass  (extracellular)

5. human_GrowthMaintenance
   ATP + H2O => ADP + Pi + growthMaintenance  (cytosol)

6. human_DNAPool
   0.3 dAMP + 0.2 dCMP + 0.2 dGMP + 0.3 dTMP => human_DNAPool  (cytosol)

7. human_RNAPool
   0.18 AMP + 0.3 CMP + 0.34 GMP + 0.18 UMP => human_RNAPool  (cytosol)

8. ApproxPhosphatidate
   ATP + 2 palmitate + sn-glycerol-3-phosphate => AMP + PPi + phosphatidate  (cytosol)

9. ApproxCDPdiacylglycerol
   CTP + phosphatidate => PPi + CDP-diacylglycerol  (cytosol)

10. ApproxPSerine
   serine + CDP-diacylglycerol => CMP + phosphatidylserine  (cytosol)

11. PhosphatidylPool
   0.189 phosphatidylserine + 0.223 phosphatidylcholine + 0.588 phosphatidylethanolamine => phosphatidylPool  (cytosol)

12. lipidPool
   0.331 cholesterol + 0.384 phosphatidylPool => lipidPool  (cytosol)

13. ApproxPCholine
   choline + CDP-diacylglycerol => CMP + phosphatidylcholine  (cytosol)

14. ApproxPEthanolAmine
   ethanolamine + CDP-diacylglycerol => CMP + phosphatidylethanolamine  (cytosol)

15. FattyAcidPool
   H2O + 0.003 margaric acid + 0.126 myristic acid + 1.056 oleate + 1.308 palmitate + 0.222 palmitolate + 0.012 pentadecylic acid + sn-glycerol-3-phosphate + 0.27 stearate => Pi + fattyAcidPool  (cytosol)

Boundary reactions, extracellular, leaves the system: biomass.